Gut microbiome atlas model msp_0947: genome-scale metabolic model of [Clostridium] sp. 26 22 (metagenomic species pangenome msp_0947)
An automatically built model of a metagenomic species pangenome from the Human Gut Microbiome Atlas. It has no gene rules.

The model has 1108 reactions, 1155 metabolites and 0 genes. Metabolites by compartment: cytosol 1028, boundary 126, extracellularC 1.
The model file names no subsystems; reactions are grouped by the subsystem or pathway that their identifiers have in BiGG, VMH, KEGG or MetaCyc, so a group may be only a fragment of its pathway.

Subsystems (reactions, genes):
- Reactions with no subsystem: 339, 0
- Transport: 126, 0
- Exchange and demand reactions: 117, 0
- Fatty acid biosynthesis: 46, 0
- Purine metabolism: 42, 0
- Pyrimidine metabolism: 35, 0
- Cysteine and methionine metabolism: 23, 0
- Porphyrin and chlorophyll metabolism: 17, 0
- Aminoacyl-tRNA biosynthesis: 17, 0
- Glycolysis / Gluconeogenesis: 14, 0
- Starch and sucrose metabolism: 13, 0
- Terpenoid backbone biosynthesis: 13, 0
- One carbon pool by folate: 12, 0
- Ubiquinone and other terpenoid-quinone biosynthesis: 11, 0
- Alanine, aspartate and glutamate metabolism: 10, 0
- Lysine biosynthesis: 10, 0
- Thiamine metabolism: 10, 0
- Phenylalanine, tyrosine and tryptophan biosynthesis: 10, 0
- Peptidoglycan biosynthesis: 10, 0
- Amino sugar and nucleotide sugar metabolism: 9, 0
- Nicotinate and nicotinamide metabolism: 9, 0
- Pyruvate metabolism: 8, 0
- Arginine and proline metabolism: 8, 0
- Glycerophospholipid metabolism: 8, 0
- Propanoate metabolism: 8, 0
- Glycerolipid metabolism: 8, 0
- Riboflavin metabolism: 6, 0
- Galactose metabolism: 6, 0
- Streptomycin biosynthesis: 6, 0
- Pentose phosphate pathway: 6, 0
- Benzoate degradation: 6, 0
- Drug metabolism - other enzymes: 6, 0
- Glyoxylate and dicarboxylate metabolism: 5, 0
- Pantothenate and CoA biosynthesis: 5, 0
- Phenylalanine metabolism: 5, 0
- Glycine, serine and threonine metabolism: 5, 0
- Fructose and mannose metabolism: 5, 0
- Lipopolysaccharide biosynthesis: 5, 0
- Nitrogen metabolism: 4, 0
- Vitamin B6 metabolism: 4, 0
- Glutathione metabolism: 4, 0
- Sulfur metabolism: 4, 0
- Methane metabolism: 4, 0
- Tyrosine metabolism: 4, 0
- Pentose and glucuronate interconversions: 4, 0
- Primary bile acid biosynthesis: 4, 0
- Taurine and hypotaurine metabolism: 3, 0
- D-Glutamine and D-glutamate metabolism: 3, 0
- Citrate cycle (TCA cycle): 3, 0
- Valine, leucine and isoleucine degradation: 3, 0
- Histidine metabolism: 3, 0
- D-Alanine metabolism: 2, 0
- Phosphonate and phosphinate metabolism: 2, 0
- Folate biosynthesis: 2, 0
- Carbon fixation in photosynthetic organisms: 2, 0
- Biotin metabolism: 2, 0
- Butanoate metabolism: 2, 0
- Inositol phosphate metabolism: 2, 0
- Cyanoamino acid metabolism: 2, 0
- Sphingolipid metabolism: 2, 0
- enterobacterial common antigen biosynthesis: 2, 0
- Selenocompound metabolism: 2, 0
- Phenylpropanoid biosynthesis: 2, 0
- Naphthalene degradation: 2, 0
- Ascorbate and aldarate metabolism: 2, 0
- superpathway of fatty acid biosynthesis II (plant): 2, 0
- Chloroalkane and chloroalkene degradation: 2, 0
- (aminomethyl)phosphonate degradation: 1, 0
- beta-alanine biosynthesis II: 1, 0
- Toluene degradation: 1, 0
- Synthesis and degradation of ketone bodies: 1, 0
- succinoglycan biosynthesis: 1, 0
- sedoheptulose bisphosphate bypass: 1, 0
- L-lysine biosynthesis I: 1, 0
- methylglyoxal degradation VI: 1, 0
- superpathway of seleno-compound metabolism: 1, 0
- D-Arginine and D-ornithine metabolism: 1, 0
- lactose degradation II: 1, 0
- Chlorocyclohexane and chlorobenzene degradation: 1, 0
- poly(ribitol phosphate) wall teichoic acid biosynthesis I (B. subtilis): 1, 0
- Biosynthesis of ansamycins: 1, 0
- long-chain fatty acid activation: 1, 0
- Fatty Acid Degradation: 1, 0
- N-Glycan biosynthesis: 1, 0
- Ether lipid metabolism: 1, 0
- Glycosphingolipid biosynthesis - ganglio series: 1, 0
- Penicillin and cephalosporin biosynthesis: 1, 0
- UREA CYCLE: 1, 0
- vancomycin resistance I: 1, 0
- Biosynthesis of unsaturated fatty acids: 1, 0
- palmitate biosynthesis I (animals and fungi): 1, 0
- superpathway of phospholipid biosynthesis I (bacteria): 1, 0
- Flavone and flavonol biosynthesis: 1, 0
- Tryptophan metabolism: 1, 0
- sulfide oxidation III (persulfide dioxygenase): 1, 0
- ATP biosynthesis: 1, 0
- L-leucine degradation I: 1, 0

Biomass reaction Biomass_Bacteria: 54.613 H2O + 59.98 ATP + 0.001787 NAD + 4.5e-05 NADH + 0.000335 NADPH + 0.000112 NADP + 0.000168 CoA + 0.01128 NH3 + 0.000223 FAD + 0.000223 Pyridoxal phosphate + 0.000223 S-Adenosyl-L-methionine + 0.000279 Acetyl-CoA + 0.2557 L-Glutamate + 0.000223 Heme + 0.003008 Mn2+ + 0.5953 Glycine + 0.003008 Zn2+ + 0.4991 L-Alanine + 0.2091 GTP + 0.3334 L-Lysine + 0.2342 L-Aspartate + 0.000223 GSH + 0.00376 Sulfate + 0.2874 L-Arginine + 0.1298 CTP + 0.2557 L-Glutamine + 0.2097 L-Serine + 0.000223 TPP + 0.003008 Cu2+ + 0.1493 L-Methionine + 0.1401 UTP + 0.004512 Ca2+ + 0.05523 L-Tryptophan + 0.18 L-Phenylalanine + 0.134 L-Tyrosine + 3.1e-05 Malonyl-CoA + 9.8e-05 Succinyl-CoA + 0.08899 L-Cysteine + 0.000223 Tetrahydrofolate + 0.004512 Cl- + 0.4378 L-Leucine + 0.02481 dATP + 0.03327 Putrescine + 0.0921 L-Histidine + 0.000223 5-10-Methylenetetrahydrofolate + 0.2148 L-Proline + 0.2342 L-Asparagine + 0.003008 Co2+ + 0.4119 L-Valine + 0.2465 L-Threonine + 0.000223 10-Formyltetrahydrofolate + 0.000223 Chorismate + 0.000223 Riboflavin + 0.02561 dGTP + 0.007519 Mg + 0.006744 Spermidine + 0.2823 L-Isoleucine + 0.000223 5-Methyltetrahydrofolate + 0.02561 dCTP + 0.02481 TTP + 0.000223 Siroheme + 5.5e-05 Bactoprenyl diphosphate + 0.006767 Fe2+ + 0.006767 fe3 + 0.001345 two linked disacharide tripeptide murein units (uncrosslinked, middle of chain) + 0.000605 two disacharide linked murein units, tripeptide crosslinked tetrapeptide (A2pm->D-ala) (middle of chain) + 0.005381 two linked disacharide tetrapeptide murein units (uncrosslinked, middle of chain) + 0.005448 two disacharide linked murein units, tetrapeptide corsslinked tetrapeptide (A2pm->D-ala) (middle of chain) + 0.000673 three disacharide linked murein units (tetrapeptide crosslinked tetrapeptide (A2pm->D-ala) & tetrapeptide corsslinked tetrapeptide (A2pm->D-ala)) (middle of chain) => 59.81 ADP + 58.8062 Phosphate + 0.7498 PPi + 59.81 H+ + Biomass